Lipids in an organism or community that the file does not name
Subsystem of BovataMiyake (maureencarey/paradigm), a genome-scale metabolic model of an organism or community that the file does not name. It holds 10 reactions and 2 genes.
The model file names no subsystems; reactions are grouped by the subsystem or pathway that their identifiers have in BiGG, VMH, KEGG or MetaCyc, so a group may be only a fragment of its pathway.

1. Cardiolipin synthase
   0.02 Phosphatidylglycerol B subtils → 0.01 Cardiolipin B subtilis + Glycerol  (cytosol)
   Genes: BOVATA_032390-t37_1-p1

2. Fatty acid  CoA ligase  Iso C140
   ATP + CoA + Fatty acid (Iso-C14:0) → AMP + Iso C140 CoA + Diphosphate  (cytosol)
   Genes: BOVATA_024700-t37_1-p1

3. Fatty acid  CoA ligase  anteiso C150
   ATP + CoA + Fatty acid (Anteiso-C15:0) → AMP + Anteiso C150 CoA + Diphosphate  (cytosol)
   Genes: BOVATA_024700-t37_1-p1

4. Fatty acid  CoA ligase  Iso C160
   ATP + CoA + Fatty acid (iso-C16:0) → AMP + Iso C160 CoA + Diphosphate  (cytosol)
   Genes: BOVATA_024700-t37_1-p1

5. Fatty acid  CoA ligase  Iso C170
   ATP + CoA + Fatty acid (Iso-C17:0) → AMP + Iso C170 CoA + Diphosphate  (cytosol)
   Genes: BOVATA_024700-t37_1-p1

6. Fatty acid  CoA ligase  anteiso C170
   ATP + CoA + Fatty acid (Anteiso-C17:0) → AMP + Anteiso C170 CoA + Diphosphate  (cytosol)
   Genes: BOVATA_024700-t37_1-p1

7. Fatty acid  CoA ligase  anteiso C171
   ATP + CoA + Fatty acid (Anteiso-C17:1) → AMP + Anteiso C171 CoA + Diphosphate  (cytosol)
   Genes: BOVATA_024700-t37_1-p1

8. Fatty acid  CoA ligase  Iso C161
   ATP + CoA + Fatty acid (Iso-C16:1) → AMP + Iso C161 CoA + Diphosphate  (cytosol)
   Genes: BOVATA_024700-t37_1-p1

9. Fatty acid  CoA ligase  Iso C150
   ATP + CoA + Fatty acid (Iso-C15:0) → AMP + Iso C150 CoA + Diphosphate  (cytosol)
   Genes: BOVATA_024700-t37_1-p1

10. Fatty acid  CoA ligase  Iso C171
   ATP + CoA + Fatty acid (Iso-C17:1) → AMP + Iso C171 CoA + Diphosphate  (cytosol)
   Genes: BOVATA_024700-t37_1-p1

Genes: BOVATA_032390-t37_1-p1, BOVATA_024700-t37_1-p1